Pathway: Sulfur relay system - Paenibacillus sp. E222
KEGG pathway pezz04122
Organism: Paenibacillus sp. E222 (Prokaryotes > Bacteria > Bacilli > Paenibacillus)
Projected from a reference pathway through KEGG orthologs, so not all of it need apply to this organism.
Class: Genetic Information Processing > Folding, sorting and degradation

Interactions and regulation (reference wiring, genes placed by orthology)
* HW560_12560 [iscS]/HW560_15115 [iscS] activates HW560_14275 [TST].
* HW560_12560 [iscS]/HW560_15115 [iscS] activates thiI.
* thiI binds HW560_19065 [thiF].
* thiS activates HW560_19065 [thiF].

Genes
* HW560_12560: cysteine desulfurase [K04487; EC 2.8.1.7]
* HW560_15115: cysteine desulfurase [K04487; EC 2.8.1.7]
* HW560_14275: sulfurtransferase [K01011; EC 2.8.1.1, 2.8.1.2]
* mnmA (HW560_12545): (GenBank) tRNA 2-thiouridine(34) synthase MnmA [K00566; EC 2.8.1.13]
* HW560_28760: molybdenum cofactor biosynthesis protein MoaE [K03635; EC 2.8.1.12]
* moaA (HW560_08230): (GenBank) GTP 3',8-cyclase MoaA [K03639; EC 4.1.99.22]
* moaC (HW560_31755): (GenBank) cyclic pyranopterin monophosphate synthase MoaC [K03637; EC 4.6.1.17]
* HW560_31750: MogA/MoaB family molybdenum cofactor biosynthesis protein [K03831; EC 2.7.7.75]
* HW560_26515: MogA/MoaB family molybdenum cofactor biosynthesis protein [K03638; EC 2.7.7.75]
* thiI (HW560_15120): (GenBank) tRNA 4-thiouridine(8) synthase ThiI [K03151; EC 2.8.1.4]
* thiS (HW560_19055): (GenBank) sulfur carrier protein ThiS [K03154]
* HW560_19065: ThiF family adenylyltransferase [K03148; EC 2.7.7.73]
